RBC3P_expanded_PC (akey7/RBC-GEM-akey7), a genome-scale metabolic model of an organism or community that the file does not name: subsystems with one or two reactions
The model file names no subsystems; reactions are grouped by the subsystem or pathway that their identifiers have in BiGG, VMH, KEGG or MetaCyc, so a group may be only a fragment of its pathway.

1. Glutathione oxidoreductase (NADPH), EC 1.8.1.7
   Oxidized glutathione [cytosol] + H+ [cytosol] + Nicotinamide adenine dinucleotide phosphate - reduced [cytosol] + 4.2735 enzyme_GTHOy_fwd [protein compartment] → 2 Reduced glutathione [cytosol] + Nicotinamide adenine dinucleotide phosphate [cytosol] + 4.2735 enzyme_GTHOy_rev [protein compartment]
   Genes: GSR
2. Glutathione peroxidase, EC 1.11.1.9, 1.11.1.15
   2 Reduced glutathione [cytosol] + H2O2 [cytosol] + 4.2735 enzyme_GTHP_fwd [protein compartment] → Oxidized glutathione [cytosol] + 2 H2O [cytosol] + 4.2735 enzyme_GTHP_rev [protein compartment]
   Genes: GPX1 or GPX4
Subsystem: Glutathione metabolism

1. Inorganic diphosphatase, EC 3.6.1.1
   H2O [cytosol] + Diphosphate [cytosol] + 4.2735 enzyme_PPA_fwd [protein compartment] → H+ [cytosol] + 2 Orthophosphate [cytosol] + 4.2735 enzyme_PPA_rev [protein compartment]
   Genes: PPA1 or LHPP or PRUNE1 or PPA2
2. NTP phosphohydrolase (ATP)
   ATP + H2O → ADP + H+ + Orthophosphate  (cytosol)
Subsystem: Nucleotide metabolism

1. NADH-cytochrome b5 reductase, EC 1.6.2.2
   2 Ferricytochrome b5 (Fe III) [cytosol] + Nicotinamide adenine dinucleotide - reduced [cytosol] + 4.2735 enzyme_FCYTOB5OXR_fwd [protein compartment] → 2 Ferrocytochrome b5 (Fe II) [cytosol] + H+ [cytosol] + Nicotinamide adenine dinucleotide [cytosol] + 4.2735 enzyme_FCYTOB5OXR_rev [protein compartment]
   Genes: (CYB5R3 and CYB5B) or (CYB5R3 and CYB5A)
Subsystem: Nicotinate and nicotinamide metabolism

1. Biliverdin reductase (NADPH), EC 1.5.1.30, 1.3.1.24
   Biliverdin [cytosol] + H+ [cytosol] + Nicotinamide adenine dinucleotide phosphate - reduced [cytosol] + 4.2735 enzyme_BILIREDy_fwd [protein compartment] → Bilirubin [cytosol] + Nicotinamide adenine dinucleotide phosphate [cytosol] + 4.2735 enzyme_BILIREDy_rev [protein compartment]
   Genes: BLVRB or BLVRA
Subsystem: Porphyrin metabolism